S74_minglc_871_04-11-2021 (andreas-wagner-uzh/community-assembly-2022): Valine, leucine and isoleucine degradation
Organism: an organism or community that the file does not name
3 reactions.
The model file names no subsystems; reactions are grouped by the subsystem or pathway that their identifiers have in BiGG, VMH, KEGG or MetaCyc, so a group may be only a fragment of its pathway.

1. L-3-Amino-isobutanoate:2-oxoglutarate aminotransferase
   2-Oxoglutarate + L-3-Amino-isobutyrate <=> L-Glutamate + (2S)-2-methyl-3-oxopropanoate  (cytosol)

2. L-Isoleucine:oxygen oxidoreductase (deaminating)
   H2O + O2 + L-Isoleucine <=> NH3 + H2O2 + 3mop  (cytosol)

3. L-Valine:NAD+ oxidoreductase(deaminating)
   NADH + NH3 + H+ + 3mob => H2O + NAD + L-Valine  (cytosol)